AGORA2 Helicobacter pylori HLJHP271: Valine, leucine, and isoleucine metabolism
Organism: Helicobacter pylori HLJHP271
15 reactions and 8 genes.
Reactions are grouped by the subsystem they have in other AGORA2 strains.

reaction | equation | compartment | EC | gene rule | PMID
2AHBUTI: (S)-2-Aceto-2-hydroxybutanoate isomerase | (S)-2-Aceto-2-hydroxybutanoate ⇌ (R)-3-Hydroxy-3-methyl-2-oxopentanoate | cytoplasm | 1.1.1.86, 5.4.99.3 | WP_025447890.1 or B443_RS0103290 or WP_025447890.1 or B443_RS0103290 | -
23DHMPO: (R)-2,3-Dihydroxy-3-methylpentanoate:NADP+ oxidoreductase | (R)-2,3-Dihydroxy-3-methylpentanoate + NADP+ ⇌ (R)-3-Hydroxy-3-methyl-2-oxopentanoate + H+ + NADPH | cytoplasm | 1.1.1.86 | WP_025447890.1 or B443_RS0103290 or WP_025447890.1 or B443_RS0103290 | -
ACLS: acetolactate synthase | H+ + 2 Pyruvate → (S)-2-Acetolactate + CO2 | cytoplasm | 2.2.1.6 | WP_017282466.1 | -
ALACI: (S)-2-Acetolactate isomerase | (S)-2-Acetolactate ⇌ 2-Oxo-3-hydroxyisovalerate | cytoplasm | 5.4.99.3, 1.1.1.86 | 1214222.3.654.peg | -
KARA3: ketol-acid reductoisomerase (2,3-dihydroxy-3-methylbutanoate) | (R)-2,3-Dihydroxy-3-methylbutanoate + NADP+ ⇌ 2-Oxo-3-hydroxyisovalerate + H+ + NADPH | cytoplasm | 1.1.1.86 | 1214222.3.654.peg | -
KARA1: ketol-acid reductoisomerase (2,3-dihydroxy-3-methylbutanoate) | (R)-2,3-Dihydroxy-3-methylbutanoate + NADP+ ⇌ (S)-2-Acetolactate + H+ + NADPH | cytoplasm | 1.1.1.86 | 1214222.3.654.peg | -
ACLS_a: pyruvatethiamin diphosphate acetaldehydetransferase | H+ + Pyruvate + Thiamine diphosphate → CO2 + Hydroxy ethyl Thiamin diphosphate | cytoplasm | 2.2.1.6 | WP_017282466.1 | -
ILETA: Isoleucine Transaminase | 2-Oxoglutarate + L-isoleucine ⇌ 3-methyl-2-oxopentanoate + L-glutamate | cytoplasm | 2.6.1.42 | 1214222.3.1199_18.peg | -
OIVD3: 2-oxoisovalerate dehydrogenase (acylating; 3-methyl-2-oxopentanoate) | 3-methyl-2-oxopentanoate + CoA + NAD+ → 2-methylbutanoyl-CoA(4-) + CO2 + NADH | cytoplasm | 1.2.1.25 | - | -
LEUTA: Leucine Transaminase | 2-Oxoglutarate + L-leucine ⇌ 4-methyl-2-oxopentanoate + L-glutamate | cytoplasm | 2.6.1.42, 2.6.1.6, 2.6.1.67 | 1214222.3.1199_18.peg | -
OIVD1r: 2-oxoisovalerate dehydrogenase (acylating; 4-methyl-2-oxopentaoate) | 4-methyl-2-oxopentanoate + CoA + NAD+ ⇌ CO2 + Isovaleryl-CoA + NADH | cytoplasm | 1.2.1.25 | - | -
VALTA: Valine Transaminase | 2-Oxoglutarate + L-valine ⇌ 3-methyl-2-oxobutanoate + L-glutamate | cytoplasm | 2.6.1.42, 2.6.1.6 | 1214222.3.1199_18.peg | -
KARA2: ketol-acid reductoisomerase (2-Acetolactate) | (S)-2-Aceto-2-hydroxybutanoate + H+ + NADPH ⇌ (R)-2,3-Dihydroxy-3-methylpentanoate + NADP+ | cytoplasm | 1.1.1.86 | 1214222.3.654.peg | -
MACCOAT: 2-Methylacetyl-CoA thiolase | 2-methylacetoacetyl-CoA(4-) + CoA → Acetyl-CoA + Propanoyl-CoA | cytoplasm | 2.3.1.16 | B443_RS0101600 | -
OCOAT1r: 3-oxoacid CoA-transferase (Succinyl-CoA: acetoacetate) | Acetoacetate + Succinyl-CoA ⇌ Acetoacetyl-CoA + Succinate | cytoplasm | 2.8.3.5 | B443_RS0101590 or B443_RS0101595 | -

Genes: WP_025447890.1, B443_RS0103290, WP_017282466.1, 1214222.3.654.peg, 1214222.3.1199_18.peg, B443_RS0101600, B443_RS0101590, B443_RS0101595